A KEGG organism pathway
Organism: Variovorax sp. 38R (Prokaryotes > Bacteria > Betaproteobacteria > Variovorax)
Derived from the reference map by orthology, which does not show that the pathway is active here.
Only part of this genome's gene assignments is listed here.

## Reactions
alpha-Aminopropiononitrile => Alanine. alpha-Aminopropiononitrile + 2 H2O <=> Alanine + Ammonia (R03542, EC 3.5.5.1). Catalysed by nitrilase: IG196_13365.
gamma-Amino-gamma-cyanobutanoate => Glutamate. gamma-Amino-gamma-cyanobutanoate + 2 H2O <=> Glutamate + Ammonia (R01887, EC 3.5.5.1). Catalysed by nitrilase: IG196_13365.
3-Cyano-L-alanine => gamma-Glutamyl-beta-cyanoalanine. 3-Cyano-L-alanine + L-Glutamate <=> gamma-Glutamyl-beta-cyanoalanine + H2O (R03970, EC 2.3.2.2). Catalysed by gamma-glutamyltranspeptidase / glutathione hydrolase: IG196_20940.
3-Aminopropiononitrile => gamma-Glutamyl-beta-aminopropiononitrile. 3-Aminopropiononitrile + L-Glutamate <=> gamma-Glutamyl-beta-aminopropiononitrile + H2O (R03971, EC 2.3.2.2). Catalysed by gamma-glutamyltranspeptidase / glutathione hydrolase: IG196_20940.
Dhurrin => (S)-4-Hydroxymandelonitrile. Dhurrin + H2O <=> (S)-4-Hydroxymandelonitrile + beta-D-Glucose (R10035, EC 3.2.1.21). Catalysed by beta-glucosidase: IG196_06565.
Prunasin => Mandelonitrile. Prunasin + H2O <=> Mandelonitrile + D-Glucose (R02558, EC 3.2.1.21). Catalysed by beta-glucosidase: IG196_06565.
Amygdalin => Prunasin. Prunasin + D-Glucose <=> Amygdalin + H2O (R02985, EC 3.2.1.21). Catalysed by beta-glucosidase: IG196_06565.
Lotaustralin => (2R)-2-Hydroxy-2-methylbutanenitrile. Lotaustralin + H2O <=> (2R)-2-Hydroxy-2-methylbutanenitrile + beta-D-Glucose (R10039, EC 3.2.1.21). Catalysed by beta-glucosidase: IG196_06565.
Linamarin => Acetone cyanohydrin. Linamarin + H2O <=> Acetone cyanohydrin + beta-D-Glucose (R10040, EC 3.2.1.21). Catalysed by beta-glucosidase: IG196_06565.

This pathway is Cyanoamino acid metabolism - Variovorax sp. 38R.
KEGG pathway vav00460
Class: Metabolism > Metabolism of other amino acids
